Pyruvate metabolism in Escherichia coli (genome 562.50216)
Subsystem of BiGGr 562_50216, a genome-scale metabolic model of Escherichia coli (genome 562.50216). It holds 9 reactions and 34 genes.
The model file names no subsystems; reactions are grouped by the subsystem or pathway that their identifiers have in BiGG, VMH, KEGG or MetaCyc, so a group may be only a fragment of its pathway.

1. acetate kinase, EC 2.7.2.1, 2.7.2.15
   acetate + ATP(4-) <=> acetyl phosphate(2-) + ADP(3-)  (cytosol)
   Genes: KMAFMOPC_01798 or KMAFMOPC_02286 or KMAFMOPC_01042

2. phosphotransacetylase, EC 2.3.1.8
   acetyl-CoA(4-) + phosphate <=> acetyl phosphate(2-) + coenzyme A(4-)  (cytosol)
   Genes: KMAFMOPC_01797 or KMAFMOPC_01653

3. acetaldehyde dehydrogenase (acetylating), EC 1.2.1.10
   acetaldehyde + coenzyme A(4-) + NAD(1-) <=> acetyl-CoA(4-) + hydron + NADH(2-)  (cytosol)
   Genes: KMAFMOPC_03788 or KMAFMOPC_02898

4. alcohol dehydrogenase (ethanol), EC 1.1.1.1, 1.1.1.71
   ethanol + NAD(1-) <=> acetaldehyde + hydron + NADH(2-)  (cytosol)
   Genes: KMAFMOPC_02898 or KMAFMOPC_02644

5. oxaloacetate decarboxylase, EC 1.1.1.38, 1.1.1.40, 4.1.1.3
   hydron + oxaloacetate(2-) => CO2 + pyruvate  (cytosol)
   Genes: KMAFMOPC_02285

6. pyruvate formate lyase, EC 2.3.1.54
   coenzyme A(4-) + pyruvate => acetyl-CoA(4-) + formate  (cytosol)
   Genes: (KMAFMOPC_03242 and KMAFMOPC_03241) or (KMAFMOPC_03242 and KMAFMOPC_01043) or (KMAFMOPC_00165 and KMAFMOPC_00164) or (KMAFMOPC_03242 and KMAFMOPC_03241 and KMAFMOPC_01526)

7. Formate-hydrogen lyase
   formate + hydron => CO2 + dihydrogen  (cytosol)
   Genes: (KMAFMOPC_00032 and KMAFMOPC_01619 and KMAFMOPC_01621 and KMAFMOPC_01623 and KMAFMOPC_01627 and KMAFMOPC_01626 and KMAFMOPC_01622 and KMAFMOPC_01618 and KMAFMOPC_01620 and KMAFMOPC_01624 and KMAFMOPC_01628) or (KMAFMOPC_00032 and KMAFMOPC_01413 and KMAFMOPC_01412 and KMAFMOPC_01411 and KMAFMOPC_01415 and KMAFMOPC_01414 and KMAFMOPC_01416) Closed in the default model.

8. D-lactate dehydrogenase, EC 1.1.1.28
   (R)-lactate + NAD(1-) <=> hydron + NADH(2-) + pyruvate  (cytosol)
   Genes: KMAFMOPC_02741

9. acetyl-CoA synthetase, EC 6.2.1.1
   acetate + ATP(4-) + coenzyme A(4-) => acetyl-CoA(4-) + adenosine 5'-monophosphate(2-) + diphosphate(3-)  (cytosol)
   Genes: KMAFMOPC_00043

Genes: KMAFMOPC_03788, KMAFMOPC_02898, KMAFMOPC_00043, KMAFMOPC_03242, KMAFMOPC_03241, KMAFMOPC_01043, KMAFMOPC_00165, KMAFMOPC_00164, KMAFMOPC_01526, KMAFMOPC_01797, KMAFMOPC_01653, KMAFMOPC_01798, KMAFMOPC_02286, KMAFMOPC_01042, KMAFMOPC_02644, KMAFMOPC_02285, KMAFMOPC_00032, KMAFMOPC_01619, KMAFMOPC_01621, KMAFMOPC_01623, KMAFMOPC_01627, KMAFMOPC_01626, KMAFMOPC_01622, KMAFMOPC_01618, KMAFMOPC_01620, KMAFMOPC_01624, KMAFMOPC_01628, KMAFMOPC_01413, KMAFMOPC_01412, KMAFMOPC_01411, KMAFMOPC_01415, KMAFMOPC_01414, KMAFMOPC_01416, KMAFMOPC_02741